Cardiolipin Biosynthesis CL(16:0/22:5(4Z,7Z,10Z,13Z,16Z)/22:5(7Z,10Z,13Z,16Z,19Z)/18:0) (SMP0092857, PW093878)

Organism: Rattus norvegicus
Category: Metabolic

Summary
Cardiolipin (CL) is an important component of the inner mitochondrial membrane where it constitutes about 20% of the total lipid composition. It is essential for the optimal function of numerous enzymes that are involved in mitochondrial energy metabolism (Wikipedia). Cardiolipin biosynthesis occurs mainly in the mitochondria, but there also exists an alternative synthesis route for CDP-diacylglycerol that takes place in the endoplasmic reticulum. This second route may supplement this pathway. All membrane-localized enzymes are coloured dark green in the image. First, dihydroxyacetone phosphate (or glycerone phosphate) from glycolysis is used by the cytosolic enzyme glycerol-3-phosphate dehydrogenase [NAD(+)] to synthesize sn-glycerol 3-phosphate. Second, the mitochondrial outer membrane enzyme glycerol-3-phosphate acyltransferase esterifies an acyl-group to the sn-1 position of sn-glycerol 3-phosphate to form 1-acyl-sn-glycerol 3-phosphate (lysophosphatidic acid or LPA). Third, the enzyme 1-acyl-sn-glycerol-3-phosphate acyltransferase converts LPA into phosphatidic acid (PA or 1,2-diacyl-sn-glycerol 3-phosphate) by esterifying an acyl-group to the sn-2 position of the glycerol backbone. PA is then transferred to the inner mitochondrial membrane to continue cardiolipin synthesis. Fourth, magnesium-dependent phosphatidate cytidylyltransferase catalyzes the conversion of PA into CDP-diacylglycerol. Fifth, CDP-diacylglycerol--glycerol-3-phosphate 3-phosphatidyltransferase synthesizes phosphatidylglycerophosphate (PGP). Sixth, phosphatidylglycerophosphatase and protein-tyrosine phosphatase dephosphorylates PGP to form phosphatidylglycerol (PG). Last, cardiolipin synthase catalyzes the synthesis of cardiolipin by transferring a phosphatidyl group from a second CDP-diacylglycerol to PG. It requires a divalent metal cation cofactor.

Reactions and transport
1. NADH + Dihydroxyacetone phosphate + Hydrogen Ion => NAD + Glycerol 3-phosphate; catalyst: Glycerol-3-phosphate dehydrogenase [NAD(+)], cytoplasmic (Gpd1l)
2. Palmityl-CoA + Glycerol 3-phosphate => Coenzyme A + LPA(16:0/0:0); catalyst: Glycerol-3-phosphate acyltransferase 2, mitochondrial (Gpat2)
3. Osbondoyl-CoA + LPA(16:0/0:0) => Coenzyme A + PA(16:0/22:5(4Z,7Z,10Z,13Z,16Z)); catalyst: 1-acylglycerol-3-phosphate O-acyltransferase 1
4. Transport: PA(16:0/22:5(4Z,7Z,10Z,13Z,16Z)) [Mitochondrial Outer Membrane] => PA(16:0/22:5(4Z,7Z,10Z,13Z,16Z)) [Mitochondrial Inner Membrane]
5. PA(16:0/22:5(4Z,7Z,10Z,13Z,16Z)) + Cytidine triphosphate => CDP-DG(16:0/22:5(4Z,7Z,10Z,13Z,16Z)) + Pyrophosphate; catalyst: Phosphatidate cytidylyltransferase (Cds2); EC 2.7.7.41
6. CDP-DG(16:0/22:5(4Z,7Z,10Z,13Z,16Z)) + Glycerol 3-phosphate => Cytidine monophosphate + PGP(16:0/22:5(4Z,7Z,10Z,13Z,16Z)); catalyst: CDP-diacylglycerol--glycerol-3-phosphate 3-phosphatidyltransferase (Pgs1); EC 2.7.8.5
7. Water + PGP(16:0/22:5(4Z,7Z,10Z,13Z,16Z)) => PG(16:0/22:5(4Z,7Z,10Z,13Z,16Z)) + Phosphate; catalyst: Phosphatidylglycerophosphatase and protein-tyrosine phosphatase 1 (Ptpmt1)
8. CDP-DG(22:5(7Z,10Z,13Z,16Z,19Z)/18:0) + PG(16:0/22:5(4Z,7Z,10Z,13Z,16Z)) => Cytidine monophosphate + CL(16:0/22:5(4Z,7Z,10Z,13Z,16Z)/22:5(7Z,10Z,13Z,16Z,19Z)/18:0); catalyst: Cardiolipin synthase (CMP-forming) (Crls1)

Linked pathways
Glycolysis via Dihydroxyacetone phosphate

Proteins
Phosphatidate cytidylyltransferase (Cds2, G3V8W2); Phosphatidylglycerophosphatase and protein-tyrosine phosphatase 1 (Ptpmt1, G3V7B6); CDP-diacylglycerol--glycerol-3-phosphate 3-phosphatidyltransferase (Pgs1, D4A5W8); Cardiolipin synthase (CMP-forming) (Crls1, Q5U2V5); Glycerol-3-phosphate dehydrogenase [NAD(+)] (Gpd1l, D3ZAP9); Glycerol-3-phosphate acyltransferase 2, mitochondrial (Gpat2, D3ZI76); 1-acylglycerol-3-phosphate O-acyltransferase 1

Metabolites
CDP-DG(16:0/22:5(4Z,7Z,10Z,13Z,16Z)); CDP-DG(22:5(7Z,10Z,13Z,16Z,19Z)/18:0); CL(16:0/22:5(4Z,7Z,10Z,13Z,16Z)/22:5(7Z,10Z,13Z,16Z,19Z)/18:0); Coenzyme A; Cytidine monophosphate; Cytidine triphosphate; Dihydroxyacetone phosphate; Glycerol 3-phosphate; Hydrogen Ion; LPA(16:0/0:0); NAD; NADH; Osbondoyl-CoA; PA(16:0/22:5(4Z,7Z,10Z,13Z,16Z)); PG(16:0/22:5(4Z,7Z,10Z,13Z,16Z)); PGP(16:0/22:5(4Z,7Z,10Z,13Z,16Z)); Palmityl-CoA; Phosphate; Pyrophosphate; Water